Lactobacillus plantarum strain P73 (Tjmoutinho/Lactobacillus): Starch and sucrose metabolism
Organism: Lactiplantibacillus plantarum
10 reactions and 15 genes.
The model file names no subsystems; reactions are grouped by the subsystem or pathway that their identifiers have in BiGG, VMH, KEGG or MetaCyc, so a group may be only a fragment of its pathway.

- ATP + Glucose-1-phosphate <-> PPi + ADPglucose in the cytosol. ATP:alpha-D-glucose-1-phosphate adenylyltransferase (EC 2.7.7.27), encoded by 1590_._334_._peg_._314 and 1590_._334_._peg_._315.
- Phosphate + TRHL <-> D-Glucose + beta-D-Glucose 1-phosphate in the cytosol. alpha,alpha-Trehalose:orthophosphate beta-D-glucosyltransferase (EC 2.4.1.64), encoded by 1590_._334_._peg_._450 or 1590_._334_._peg_._722.
- Phosphate + Maltose <-> D-Glucose + beta-D-Glucose 1-phosphate in the cytosol. Maltose:phosphate 1-beta-D-glucosyltransferase (EC 2.4.1.8), encoded by 1590_._334_._peg_._450 or 1590_._334_._peg_._722.
- H2O + Trehalose 6-phosphate <-> D-Glucose + D-glucose-6-phosphate in the cytosol. alpha,alpha-Trehalose-6-phosphate phosphoglucohydrolase (EC 3.2.1.122, 3.2.1.93), encoded by 1590_._334_._peg_._1733.
- H2O + Amylotriose <-> D-Glucose + Maltose in the cytosol. Maltodextrin glucosidase (maltotriose) (EC 2.4.1.8, 3.2.1.20), encoded by 1590_._334_._peg_._238 or 1590_._334_._peg_._443 or 1590_._334_._peg_._457 or 1590_._334_._peg_._460.
- H2O + Maltose -> 2 D-Glucose in the cytosol. maltose glucohydrolase (EC 3.2.1.20), encoded by (1590_._334_._peg_._238 or 1590_._334_._peg_._443 or 1590_._334_._peg_._457 or 1590_._334_._peg_._460) or 1590_._334_._peg_._161 or 1590_._334_._peg_._242.
- beta-D-Glucose 1-phosphate <-> beta-D-Glucose 6-phosphate in the cytosol. beta-D-Glucose 1-phosphate 1,6-phosphomutase (EC 5.4.2.6), encoded by (1590_._334_._peg_._321 or 1590_._334_._peg_._351) or (1590_._334_._peg_._321 or 1590_._334_._peg_._351).
- H2O + CELB -> 2 beta-D-Glucose in the cytosol. cellobiose glucohydrolase (EC 3.2.1.21), encoded by 1590_._334_._peg_._240.
- H+ + Glucose-1-phosphate + 1,3-Bisphospho-D-glycerate <-> 3-Phosphoglycerate + alpha-D-glucose-1,6-biphosphate in the cytosol. 3-phospho-D-glyceroyl-phosphate:alpha-D-glucose-1-phosphate 6-phosphotransferase (EC 2.7.1.106), encoded by 1590_._334_._peg_._2545.
- H2O + CELB -> 2 D-Glucose in the cytosol. cellobiose glucohydrolase (EC 3.2.1.21, 3.2.1.74), encoded by 1590_._334_._peg_._240.

Genes: 1590_._334_._peg_._238, 1590_._334_._peg_._443, 1590_._334_._peg_._457, 1590_._334_._peg_._460, 1590_._334_._peg_._161, 1590_._334_._peg_._242, 1590_._334_._peg_._314, 1590_._334_._peg_._315, 1590_._334_._peg_._450, 1590_._334_._peg_._722, 1590_._334_._peg_._240, 1590_._334_._peg_._2545, 1590_._334_._peg_._321, 1590_._334_._peg_._351, 1590_._334_._peg_._1733